Pathway: Biosynthesis of siderophore group nonribosomal peptides - Mycobacterium tuberculosis F11
KEGG pathway mtf01053
Organism: Mycobacterium tuberculosis F11 (Prokaryotes > Bacteria > Actinomycetota > Mycobacterium)
Genes are placed on KEGG's reference pathway by orthology. The organism may not use every step.
Class: Metabolism > Metabolism of terpenoids and polyketides

[Reactions]
* Chorismate <=> Isochorismate (R01717, EC 5.4.4.2). Catalysed by isochorismate synthase: TBFG_13241.
* 2,3-Dihydroxybenzoate => Enterochelin. 6 ATP + 3 2,3-Dihydroxybenzoate + 3 L-Serine <=> Enterochelin + 6 AMP + 6 Diphosphate (R07644, EC 6.3.2.14). Catalysed by enterobactin synthetase component D / holo-[acyl-carrier protein] synthase: TBFG_12807.
* Isochorismate => Salicylate. Isochorismate <=> Salicylate + Pyruvate (R06602, EC 4.2.99.21). Catalysed by salicylate synthetase: TBFG_12411.

[Other genes on the map]
* TBFG_12409: bifunctional enzyme mbtA: salicyl-AMP ligase + salicyl-S-arcp synthetase [K04787; EC 6.3.2.-]
* TBFG_12408: phenyloxazoline synthase mbtB [K04788]
* TBFG_12405: peptide synthetase mbtE [K04789]
* TBFG_12407: polyketide synthetase mbtC [K04790]
* TBFG_12406: polyketide synthetase mbtD [K04791]
* TBFG_12404: peptide synthetase mbtF [K04792]
* TBFG_12403: lysine-N-oxygenase mbtG [K04793]
